One subsystem of AGORA 1.03 Ruminococcus callidus ATCC 2776001, a genome-scale metabolic model of Ruminococcus callidus ATCC 2776001: 6 reactions and 7 genes.

- L-alanine ⇌ D-alanine in the cytosol. Alanine Racemase (EC 5.1.1.1), encoded by g.215865.CDS.2638.
- 2 D-alanine + ATP → ADP + D-Alanyl-D-alanine + H+ + phosphate in the cytosol. D-alanine--D-alanine ligase (EC 6.3.2.4), encoded by unknown gene.
- L-aspartate(1-) + ATP + L-citrulline → AMP + N(omega)-(L-Arginino)succinate + H+ + Diphosphate in the cytosol. Argininosuccinate Synthase (EC 6.3.4.5), encoded by g.215865.CDS.1313.
- N(omega)-(L-Arginino)succinate ⇌ L-argininium(1+) + Fumarate in the cytosol. Argininosuccinate Lyase (EC 4.3.2.1), encoded by g.215865.CDS.1707.
- L-aspartate(1-) + ATP + L-glutamine + H2O → AMP + L-asparagine + L-glutamate(1-) + H+ + Diphosphate in the cytosol. Asparagine Synthase (Glutamine-Hydrolysing) (EC 6.3.5.4), encoded by g.215865.CDS.1420 or g.215865.CDS.2187.
- 2-Oxoglutarate + L-aspartate(1-) ⇌ L-glutamate(1-) + Oxaloacetate in the cytosol. Aspartate Transaminase (EC 2.6.1.1), encoded by g.215865.CDS.1013 or g.215865.CDS.120.

Subsystem: Alanine and aspartate metabolism